Alanine, aspartate and glutamate metabolism in Lentilactobacillus kefiri DSM 20587 = JCM 5818
Subsystem of Lactobacillus kefiri DSM 20587 = JCM 5818 (Tjmoutinho/Lactobacillus), a genome-scale metabolic model of Lentilactobacillus kefiri DSM 20587 = JCM 5818. It holds 13 reactions and 13 genes.
The model file names no subsystems; reactions are grouped by the subsystem or pathway that their identifiers have in BiGG, VMH, KEGG or MetaCyc, so a group may be only a fragment of its pathway.

reaction | equation | compartment | EC | gene rule | PMID
Succinate-semialdehyde:NADP+ oxidoreductase | H2O + NADP + 4-Oxobutanoate => NADPH + Succinate + 2 H+ | cytosol | 1.2.1.16, 1.2.1.79 | 1423764_._5_._peg_._1145 | -
N-Acetyl-L-aspartate amidohydrolase | H2O + N-Acetyl-L-aspartate <=> Acetate + L-Aspartate | cytosol | 3.5.1.15 | 1423764_._5_._peg_._1072 | -
L-aspartate:L-glutamine amido-ligase (AMP-forming) | H2O + ATP + L-Aspartate + L-Glutamine => PPi + AMP + L-Glutamate + 2 H+ + L-Asparagine | cytosol | 6.3.5.4 | 1423764_._5_._peg_._568 | -
L-Glutamate:ammonia ligase (ADP-forming) | ATP + NH3 + L-Glutamate => ADP + Phosphate + L-Glutamine + H+ | cytosol | 6.3.1.2 | 1423764_._5_._peg_._230 | -
L-Glutamate:NADP+ oxidoreductase (transaminating) | NADP + 2 L-Glutamate <=> NADPH + 2-Oxoglutarate + L-Glutamine + H+ | cytosol | 1.4.1.13 | 1423764_._5_._peg_._185 and 1423764_._5_._peg_._186 | -
L-Glutamate:NADP+ oxidoreductase (deaminating) | H2O + NADP + L-Glutamate <=> NADPH + NH3 + 2-Oxoglutarate + H+ | cytosol | 1.4.1.3, 1.4.1.4 | 1423764_._5_._peg_._227 | -
L-Aspartate:2-oxoglutarate aminotransferase | 2-Oxoglutarate + L-Aspartate <=> L-Glutamate + Oxaloacetate | cytosol | 2.6.1.1 | 1423764_._5_._peg_._316 | -
L-Asparagine amidohydrolase | H2O + L-Asparagine => NH3 + L-Aspartate | cytosol | 3.5.1.1, 3.5.1.38 | 1423764_._5_._peg_._1739 | -
L-Citrulline:L-aspartate ligase (AMP-forming) | ATP + L-Aspartate + Citrulline <=> PPi + AMP + 2 H+ + L-Argininosuccinate | cytosol | 6.3.4.5 | 1423764_._5_._peg_._1437 | -
2-(Nomega-L-arginino)succinate arginine-lyase (fumarate-forming) | L-Argininosuccinate <=> L-Arginine + Fumarate | cytosol | 4.3.2.1 | 1423764_._5_._peg_._1438 | -
L-Aspartate ammonia-lyase | L-Aspartate <=> NH3 + Fumarate | cytosol | 3.5.1.38, 4.3.1.1 | 1423764_._5_._peg_._1521 | -
Succinate-semialdehyde:NAD+ oxidoreductase | H2O + NAD + 4-Oxobutanoate => NADH + Succinate + 2 H+ | cytosol | 1.2.1.16, 1.2.1.24 | 1423764_._5_._peg_._1145 | -
Carbon-dioxide:ammonia ligase (ADP-forming,carbamate-phosphorylating) | H2O + 2 ATP + CO2 + NH3 <=> 2 ADP + Phosphate + 3 H+ + Carbamoylphosphate | cytosol | 6.3.4.16, 6.3.4.16- | 1423764_._5_._peg_._2025 | -